Folate Metabolism in Achromobacter xylosoxidans
Subsystem of Achromobacter xylosoxidans GCA_001276005.1 (cristalzucsd/Achromobacter_xylosoxidans), a genome-scale metabolic model of Achromobacter xylosoxidans. It holds 8 reactions and 18 genes.
The model file names no subsystems; reactions are grouped by the subsystem or pathway that their identifiers have in BiGG, VMH, KEGG or MetaCyc, so a group may be only a fragment of its pathway.

reaction | equation | compartment | EC | gene rule | PMID
GCALDD: Glycolaldehyde dehydrogenase | NAD+ + H2O + Glycolaldehyde => 2 H+ + Glycolate + NADH | cytoplasm | 1.2.1.21 | G_KOQ24431__46__1 [KOQ24431.1] or G_KOQ27507__46__1 [KOQ27507.1] or G_KOQ27507__46__1 [KOQ27507.1] or G_KOQ27507__46__1 [KOQ27507.1] or G_KOQ28927__46__1 [KOQ28927.1] or G_KOQ25587__46__1 [KOQ25587.1] or G_KOQ30418__46__1 [KOQ30418.1] or G_KOQ28844__46__1 [KOQ28844.1] | -
FTHFD: Formyltetrahydrofolate deformylase | 10-Formyltetrahydrofolate + H2O => H+ + 5,6,7,8-Tetrahydrofolate + Formate | cytoplasm | 3.5.1.10 | G_KOQ18373__46__1 [KOQ18373.1] | -
GLYCL: Glycine Cleavage System | NAD+ + 5,6,7,8-Tetrahydrofolate + Glycine => Ammonium + 5,10-Methylenetetrahydrofolate + NADH + CO2 | cytoplasm | 1.4.4.2, 1.8.1.4, 2.1.2.10 | (G_KOQ27374__46__1 [KOQ27374.1] and G_KOQ20579__46__1 [KOQ20579.1] and G_KOQ23116__46__1 [KOQ23116.1] and G_KOQ17775__46__1 [KOQ17775.1] and G_KOQ29317__46__1 [KOQ29317.1]) or (G_KOQ24199__46__1 [KOQ24199.1] and G_KOQ24197__46__1 [KOQ24197.1] and G_KOQ24198__46__1 [KOQ24198.1]) | -
MTHFR2: 5,10-methylenetetrahydrofolate reductase (NADH) | 2 H+ + 5,10-Methylenetetrahydrofolate + NADH => 5-Methyltetrahydrofolate + NAD+ | cytoplasm | 1.5.1.20 | G_KOQ31084__46__1 [KOQ31084.1] | -
MTHFD: Methylenetetrahydrofolate dehydrogenase (NADP) | NADP+ + 5,10-Methylenetetrahydrofolate <=> 5,10-Methenyltetrahydrofolate + NADPH | cytoplasm | 1.5.1.5 | G_KOQ23121__46__1 [KOQ23121.1] | -
THFAT: Tetrahydrofolate aminomethyltransferase | H2O + 5,10-Methenyltetrahydrofolate => H+ + 5-Formyltetrahydrofolate | cytoplasm | 2.1.2.10 | G_KOQ24199__46__1 [KOQ24199.1] | -
FOMETRi: Aminomethyltransferase | H+ + 5-Formyltetrahydrofolate => H2O + 5,10-Methenyltetrahydrofolate | cytoplasm | 2.1.2.10 | G_KOQ24199__46__1 [KOQ24199.1] or G_KOQ31145__46__1 [KOQ31145.1] | -
MTHFC: Methenyltetrahydrofolate cyclohydrolase | H2O + 5,10-Methenyltetrahydrofolate <=> 10-Formyltetrahydrofolate + H+ | cytoplasm | 3.5.4.9, 1.5.1.15 | G_KOQ23121__46__1 [KOQ23121.1] | -

Genes: G_KOQ18373__46__1, G_KOQ27374__46__1, G_KOQ20579__46__1, G_KOQ23116__46__1, G_KOQ17775__46__1, G_KOQ29317__46__1, G_KOQ24199__46__1, G_KOQ24197__46__1, G_KOQ24198__46__1, G_KOQ31084__46__1, G_KOQ24431__46__1, G_KOQ27507__46__1, G_KOQ28927__46__1, G_KOQ25587__46__1, G_KOQ30418__46__1, G_KOQ28844__46__1, G_KOQ31145__46__1, G_KOQ23121__46__1